Riboflavin metabolism in Lacticaseibacillus paracasei subsp. paracasei Lpp229
Subsystem of Lactobacillus paracasei subsp. paracasei Lpp229 (Tjmoutinho/Lactobacillus), a genome-scale metabolic model of Lacticaseibacillus paracasei subsp. paracasei Lpp229. It holds 3 reactions and 2 genes.
The model file names no subsystems; reactions are grouped by the subsystem or pathway that their identifiers have in BiGG, VMH, KEGG or MetaCyc, so a group may be only a fragment of its pathway.

reaction | equation | compartment | EC | gene rule | PMID
ATP:riboflavin 5'-phosphotransferase | ATP + Riboflavin <=> ADP + FMN + H+ | cytosol | 2.7.1.26 | 1256197_._3_._peg_._1458 and 1256197_._3_._peg_._1458 | -
ATP:FMN adenylyltransferase | ATP + FMN => PPi + FAD | cytosol | 2.7.7.2 | 1256197_._3_._peg_._1458 and 1256197_._3_._peg_._1458 | -
2,5-Diamino-6-hydroxy-4-(5-phosphoribosylamino)-pyrimidine 2-aminohydrolase | H2O + H+ + 2,5-Diamino-6-(5'-phosphoribosylamino)-4-pyrimidineone => NH3 + 5-Amino-6--5-phosphoribosylaminouracil | cytosol | 3.5.4.26 | 1256197_._3_._peg_._484 | -

Genes: 1256197_._3_._peg_._1458, 1256197_._3_._peg_._484